Vitamin B12 metabolism in Shigella flexneri SFJ17B
Subsystem of AGORA2 Shigella flexneri SFJ17B, a genome-scale metabolic model of Shigella flexneri SFJ17B, version 2.01. It holds 16 reactions and 11 genes.

- adenosyl-cobyric acid + 1-Aminopropan-2-ol + ATP => Adenosyl cobinamide + ADP + H+ + phosphate in the cytosol. adenosylcobinamide-phosphate synthase (EC 6.3.1.10), encoded by 754092.3.1208.peg.
- Adenosyl cobinamide + ATP => Adenosyl cobinamide phosphate + ADP + H+ in the cytosol. Adenosyl cobinamide kinase (EC 2.7.1.156), encoded by SFJ1713_RS11640.
- Adenosyl cobinamide phosphate + GTP + H+ => Adenosine-GDP-cobinamide + Diphosphate in the cytosol. Adenosyl cobinamide phosphate guanyltransferase (EC 2.7.1.156), encoded by 754092.3.2293_35.peg.
- Adenosine-GDP-cobinamide + N1-(alpha-D-ribosyl)-5,6-dimethylbenzimidazole => Adenosylcobalamin + GMP + H+ in the cytosol. Adenosylcobalamin 5-phosphate synthase (EC 3.1.3.73), encoded by 754092.3.2292_38.peg.
- ATP + Cob(I)alamin + H+ <=> Adenosylcobalamin + triphosphate(5-) in the cytosol. cob(I)alamin adenosyltransferase (EC 2.5.1.17), no gene assigned.
- ATP + Cobinamide + H+ <=> Adenosyl cobinamide + triphosphate(5-) in the cytosol. Cobinamide adenyltransferase (EC 2.5.1.17), encoded by SFJ1713_RS07145.
- Adenosyl cobinamide + GTP => Adenosyl cobinamide phosphate + GDP + H+ in the cytosol. Adenosyl cobinamide kinase (GTP) (EC 2.7.1.156), encoded by SFJ1713_RS11640.
- adenosyl-cobyric acid + D-1-Aminopropan-2-ol O-phosphate + ATP => Adenosyl cobinamide phosphate + ADP + H+ + phosphate in the cytosol. adenosylcobinamide-phosphate synthase (EC 6.3.1.10), encoded by 754092.3.1208.peg.
- 2 S-Adenosyl-L-methionine + Coproporphyrinogen III => 2 CO2 + 2 5-Deoxyadenosine + 2 L-methionine + Protoporphyrinogen IX in the cytosol. Oxygen Independent coproporphyrinogen-III oxidase (EC 1.3.99.22), encoded by SFJ1713_RS19920.
- 3 Fumarate + Protoporphyrinogen IX => Protoporphyrin + 3 Succinate in the cytosol. protoporphyrinogen oxidase (anaerobic) (EC 1.3.3.4), encoded by SFJ1713_RS20020.
- ATP + Cob(I)yrinate a,c diamide + H+ => Adenosyl cobyrinate diamide + triphosphate(5-) in the cytosol. cob(I)yrinic acid a,c-diamide adenosyltransferase (EC 2.5.1.17), encoded by 754092.3.1400_31.peg.
- N1-(5-Phospho-alpha-D-ribosyl)-5,6-dimethylbenzimidazole + H2O => phosphate + N1-(alpha-D-ribosyl)-5,6-dimethylbenzimidazole in the cytosol. alpha-ribazole 5-phosphate phosphatase (EC 3.1.3.-), encoded by SFJ1713_RS03605.
- S-Adenosyl-L-methionine + Uroporphyrinogen III <=> S-Adenosyl-L-homocysteine + H+ + Precorrin 1 in the cytosol. S adenosyl L methionine uroporphyrinogen III C methyltransferase, encoded by SFJ1713_RS22960.
- S-Adenosyl-L-methionine + Precorrin 1 <=> S-Adenosyl-L-homocysteine + dihydrosirohydrochlorin in the cytosol. S adenosyl L methionine precorrin 1 C methyltransferase, encoded by SFJ1713_RS22960.
- dihydrosirohydrochlorin + NAD+ => H+ + NADH + sirohydrochlorin in the cytosol. sirohydrochlorin dehydrogenase (NAD) (EC 1.3.1.76, 2.1.1.107), encoded by 754092.3.4539_1.peg or 754092.3.4539_1.peg.
- Fe2+ + sirohydrochlorin => 3 H+ + Siroheme in the cytosol. sirohydrochlorin ferrochelatase (EC 2.1.1.107, 1.3.1.76, 4.99.1.4), encoded by SFJ1713_RS22960.